Carotenoid biosynthesis - Methylorubrum extorquens AM1
KEGG pathway mea00906
Organism: Methylorubrum extorquens AM1 (Prokaryotes > Bacteria > Alphaproteobacteria > Methylorubrum)
The steps and any description are KEGG's general ones. This genome's genes are matched to them by orthology.
Class: Metabolism > Metabolism of terpenoids and polyketides

## Lycopene biosynthesis, geranylgeranyl-PP => lycopene (module M00097, complete in this genome)
(1) Geranylgeranyl diphosphate => Prephytoene diphosphate. 2 Geranylgeranyl diphosphate <=> Diphosphate + Prephytoene diphosphate (R02065, EC 2.5.1.32). Catalysed by 15-cis-phytoene synthase: crtB (Mex_1p3220), Mex_1p4618.
(2) Prephytoene diphosphate => 15-cis-Phytoene. Prephytoene diphosphate <=> Diphosphate + 15-cis-Phytoene (R04218, EC 2.5.1.32). Catalysed by 15-cis-phytoene synthase: crtB, Mex_1p4618.
(3) 15-cis-Phytoene => 15,9'-dicis-Phytofluene. Reaction R09653. No gene is listed for this step.
(4) 15,9'-dicis-Phytofluene => 9,15,9'-tricis-zeta-Carotene. Reaction R09654. No gene is listed for this step.
(5) 9,15,9'-tricis-zeta-Carotene => 9,9'-dicis-zeta-Carotene. Reaction R09655. No gene is listed for this step.
(6) 9,9'-dicis-zeta-Carotene => 7,9,9'-tricis-Neurosporene. Reaction R09656. No gene is listed for this step.
(7) 7,9,9'-tricis-Neurosporene => 7,9,7',9'-tetracis-Lycopene. Reaction R09658. No gene is listed for this step.
(8) 7,9,7',9'-tetracis-Lycopene => Lycopene. Reaction R07512. No gene is listed for this step.
(9) From the product of step 2: 15-cis-Phytoene => all-trans-Phytofluene. 15-cis-Phytoene + Acceptor <=> all-trans-Phytofluene + Reduced acceptor (R09692, EC 1.3.99.28, 1.3.99.29, 1.3.99.31). Catalysed by phytoene desaturase: crtI (Mex_1p3219), Mex_1p3670.
(10) all-trans-Phytofluene => all-trans-zeta-Carotene. all-trans-Phytofluene + Acceptor <=> all-trans-zeta-Carotene + Reduced acceptor (R04787, EC 1.3.99.28, 1.3.99.29, 1.3.99.31). Catalysed by phytoene desaturase: crtI, Mex_1p3670.
(11) all-trans-zeta-Carotene => all-trans-Neurosporene. all-trans-zeta-Carotene + Reduced acceptor + Oxygen <=> all-trans-Neurosporene + 2 H2O + Acceptor (R04798, EC 1.3.99.26, 1.3.99.28, 1.3.99.31). Catalysed by phytoene desaturase: crtI, Mex_1p3670.
(12) all-trans-Neurosporene => Lycopene. all-trans-Neurosporene + Reduced acceptor + Oxygen <=> Lycopene + Acceptor + 2 H2O (R04800, EC 1.3.99.26, 1.3.99.31). Catalysed by phytoene desaturase: crtI, Mex_1p3670.

## Spirilloxanthin biosynthesis, bacteria, lycopene => spirilloxanthin (module M01039, complete in this genome)
(1) Lycopene => 1-Hydroxy-1,2-dihydrolycopene. Lycopene + H2O <=> 1-Hydroxy-1,2-dihydrolycopene (R07519, EC 4.2.1.131). Catalysed by carotenoid 1,2-hydratase: Mex_1p2922.
(2) 1-Hydroxy-1,2-dihydrolycopene => 3,4-Dehydrorhodopin. 1-Hydroxy-1,2-dihydrolycopene + Acceptor <=> 3,4-Dehydrorhodopin + Reduced acceptor (R07520, EC 1.3.99.27). Catalysed by 1-hydroxycarotenoid 3,4-desaturase: Mex_1p2923.
(3) 3,4-Dehydrorhodopin => Anhydrorhodovibrin. 3,4-Dehydrorhodopin + S-Adenosyl-L-methionine <=> Anhydrorhodovibrin + S-Adenosyl-L-homocysteine (R07521, EC 2.1.1.210). Catalysed by demethylspheroidene O-methyltransferase: crtF (Mex_1p2925).
(4) Anhydrorhodovibrin => Rhodovibrin. Anhydrorhodovibrin + H2O <=> Rhodovibrin (R07522, EC 4.2.1.131). Catalysed by carotenoid 1,2-hydratase: Mex_1p2922.
(5) Rhodovibrin <=> Hydroxyspirilloxanthin (R07523, EC 1.3.99.27). Catalysed by 1-hydroxycarotenoid 3,4-desaturase: Mex_1p2923.
(6) Hydroxyspirilloxanthin => Spirilloxanthin. Hydroxyspirilloxanthin + S-Adenosyl-L-methionine <=> Spirilloxanthin + S-Adenosyl-L-homocysteine (R07524, EC 2.1.1.210). Catalysed by demethylspheroidene O-methyltransferase: crtF.

## Further reactions
4,4'-Diaponeurosporen-4-al => 4,4'-Diaponeurosporenic acid. 4,4'-Diaponeurosporen-4-al + Reduced acceptor + Oxygen <=> 4,4'-Diaponeurosporenic acid + Acceptor + H2O (R09728, EC 1.2.99.-). Catalysed by diapolycopene oxygenase: ctrI (Mex_1p3665).
gamma-Carotene => 1'-Hydroxy-gamma-carotene. gamma-Carotene + H2O <=> 1'-Hydroxy-gamma-carotene (R07516, EC 4.2.1.131). Catalysed by carotenoid 1,2-hydratase: Mex_1p2922.
1'-Hydroxy-1',2'-dihydro-beta,psi-caroten-4'-one => Thiothece-474. 1'-Hydroxy-1',2'-dihydro-beta,psi-caroten-4'-one + S-Adenosyl-L-methionine <=> Thiothece-474 + S-Adenosyl-L-homocysteine (R12753, EC 2.1.1.210). Catalysed by demethylspheroidene O-methyltransferase: crtF.
Prephytoene diphosphate => 15-cis-Phytoene. Prephytoene diphosphate <=> all-trans-Phytoene + Diphosphate (R07270, EC 2.5.1.32). Catalysed by 15-cis-phytoene synthase: crtB, Mex_1p4618.
all-trans-Neurosporene => Chloroxanthin. all-trans-Neurosporene + H2O <=> Chloroxanthin (R07532, EC 4.2.1.131). Catalysed by carotenoid 1,2-hydratase: Mex_1p2922.
Chloroxanthin => 3,4-Dihydrospheroidene. Chloroxanthin + S-Adenosyl-L-methionine <=> 3,4-Dihydrospheroidene + S-Adenosyl-L-homocysteine (R07533, EC 2.1.1.210). Catalysed by demethylspheroidene O-methyltransferase: crtF.
Chloroxanthin <=> Demethylspheroidene (R07534, EC 1.3.99.27). Catalysed by 1-hydroxycarotenoid 3,4-desaturase: Mex_1p2923.
Demethylspheroidene => Spheroidene. Demethylspheroidene + S-Adenosyl-L-methionine <=> Spheroidene + S-Adenosyl-L-homocysteine (R07535, EC 2.1.1.210). Catalysed by demethylspheroidene O-methyltransferase: crtF.
Spheroidene => Hydroxyspheroidene. Spheroidene + H2O <=> Hydroxyspheroidene (R07536, EC 4.2.1.131). Catalysed by carotenoid 1,2-hydratase: Mex_1p2922.
Spheroidenone => Hydroxyspheroidenone. Spheroidenone + H2O <=> Hydroxyspheroidenone (R07539, EC 4.2.1.131). Catalysed by carotenoid 1,2-hydratase: Mex_1p2922.
1-Hydroxy-1,2-dihydrolycopene => 3,4-Dihydroanhydrorhodovibrin. 1-Hydroxy-1,2-dihydrolycopene + S-Adenosyl-L-methionine <=> 3,4-Dihydroanhydrorhodovibrin + S-Adenosyl-L-homocysteine (R07527, EC 2.1.1.210). Catalysed by demethylspheroidene O-methyltransferase: crtF.
3,4-Dihydroanhydrorhodovibrin => 3',4'-Dihydrorhodovibrin. 3,4-Dihydroanhydrorhodovibrin + H2O <=> 3',4'-Dihydrorhodovibrin (R07528, EC 4.2.1.131). Catalysed by carotenoid 1,2-hydratase: Mex_1p2922.
3',4'-Dihydrorhodovibrin => 3,4,3',4'-Tetrahydrospirilloxanthin. 3',4'-Dihydrorhodovibrin + S-Adenosyl-L-methionine <=> 3,4,3',4'-Tetrahydrospirilloxanthin + S-Adenosyl-L-homocysteine (R07529, EC 2.1.1.210). Catalysed by demethylspheroidene O-methyltransferase: crtF.
4,4'-Diaponeurosporene => 4,4'-Diaponeurosporenic acid. 4,4'-Diaponeurosporene + 3 Reduced acceptor + 3 Oxygen <=> 4,4'-Diaponeurosporenic acid + 3 Acceptor + 4 H2O (R07654). Catalysed by diapolycopene oxygenase: ctrI.
4,4'-Diapolycopene => 4,4'-Diapolycopenedial. 4,4'-Diapolycopene + 4 Reduced acceptor + 4 Oxygen <=> 4,4'-Diapolycopenedial + 4 Acceptor + 6 H2O (R09671, EC 1.14.99.44). Catalysed by diapolycopene oxygenase: ctrI.
Chlorobactene => Hydroxychlorobactene. Chlorobactene + H2O <=> Hydroxychlorobactene (R07543, EC 4.2.1.131). Catalysed by carotenoid 1,2-hydratase: Mex_1p2922.
1'-Hydroxy-gamma-carotene <=> 1'-Hydroxytorulene (R07517, EC 1.14.99.-). Catalysed by 1-hydroxycarotenoid 3,4-desaturase: Mex_1p2923.

## Modules complete in this genome
Lycopene biosynthesis, geranylgeranyl-PP => lycopene (M00097)
Spirilloxanthin biosynthesis, bacteria, lycopene => spirilloxanthin (M01039)
